One subsystem of 53346.53 (emmamglass/PATHGENN), a genome-scale metabolic model of Enterococcus mundtii: 7 reactions and 9 genes.
The model file names no subsystems; reactions are grouped by the subsystem or pathway that their identifiers have in BiGG, VMH, KEGG or MetaCyc, so a group may be only a fragment of its pathway.
The model names genes by KEGG entries, such as emu:EMQU_0481. These are probably homologs, not this organism's own genes.

1. Chloroacetaldehyde:NAD+ oxidoreductase, EC 1.2.1.-, 1.2.1.3
   2-Chloroethanal + H2O + NAD <=> Chloroacetic acid + NADH + 2 H+  (cytosol)
   Genes: emu:EMQU_0481

2. cis-1,3-Dichloropropene chlorohydrolase, EC 3.8.1.5
   cis-1,3-Dichloropropene + H2O <=> H+ + Cl- + cis-3-Chloro-2-propene-1-ol  (cytosol)
   Genes: dia:Dtpsy_1592

3. 1,2-Dichloroethane halidohydrolase, EC 3.8.1.5
   Dutch liquid + H2O <=> 2-Chloroethanol + H+ + Cl-  (cytosol)
   Genes: dia:Dtpsy_1592

4. trans-1,3-Dichloropropene chlorohydrolase, EC 3.8.1.5
   trans-1,3-Dichloropropene + H2O <=> trans-3-Chloro-2-propene-1-ol + H+ + Cl-  (cytosol)
   Genes: dia:Dtpsy_1592

5. cis-3-Chloro-2-propene-1-ol:NAD+ oxidoreductase, EC 1.1.1.1
   cis-3-Chloro-2-propene-1-ol + NAD <=> cis-3-Chloroallyl aldehyde + NADH + H+  (cytosol)
   Genes: reh:H16_B1699 or emu:EMQU_0224 or emu:EMQU_0525 or npu:Npun_F2137 or emu:EMQU_0315 or lol:LACOL_1047

6. rxn06890, EC 1.2.1.3
   H2O + cis-3-Chloroallyl aldehyde => cis-3-Chloroacrylic acid + 3 H+  (cytosol)
   Genes: emu:EMQU_0481

7. Reduced Ferredoxin:Acetylene Oxidoreductase (Atp-Hydrolysing), EC 1.18.6.1
   Ethyne + H2O + ATP + H+ + Reducedferredoxin <=> Ethylene + ADP + Phosphate + Oxidizedferredoxin  (cytosol)
   Genes: pdu:PDUR_13315

Subsystem: Chloroalkane and chloroalkene degradation